Pathway: Pertussis - Neisseria meningitidis NZ-05/33 (serogroup B)
KEGG pathway nmz05133
Organism: Neisseria meningitidis NZ-05/33 (serogroup B) (Prokaryotes > Bacteria > Betaproteobacteria > Neisseria)
Genes are placed on KEGG's reference pathway by orthology. The organism may not use every step.
Class: Human Diseases > Infectious disease: bacterial

Pertussis, also known as whooping cough, is an acute respiratory infectious disease caused by a bacteria called Bordetella Pertussis. The characteristic symptoms are paroxysmal cough, inspiratory wheezing and post-tussive vomiting. Following the inhalation of respiratory secretions from an infected individual, bacteria enter the upper respiratory tract and adhere to epithelial cells. Several adhesion factors have been implicated: the filamentous hemagglutinin (FHA), fimbriae, and pertactin (Prn). Pertussis toxin (Ptx) and adenylate cyclase toxin (ACT) have been identified so far as major protein toxins of B. pertussis. PTX is a hexameric AB5-type exotoxin. Catalytic A subunit catalyzes the ADP-ribosylation of the Gi subunits of the heterotrimeric G protein, then inhibits multiple downstream pathways. ACT is able to penetrate the cytoplasmic membrane of host cells and becomes activated through the cleavage and the binding of calmodulin (CaM). Activated ACT converts ATP to cyclic AMP and subverts cellular signaling pathways.

## Interactions and regulation (reference wiring, genes placed by orthology)
- Key: -> activation, -| inhibition, => induced expression, =| repressed expression, --- binding, -+- dissociation, ..> indirect effect, -/- lost interaction, ... state change.
- NMBNZ0533_0546 [fhaB] group (NMBNZ0533_0546 [fhaB], NMBNZ0533_1738 [fhaB], NMBNZ0533_1741 [fhaB], NMBNZ0533_1755 [fhaB], NMBNZ0533_1759 [fhaB]) is linked to Glycolipid (relation type not given)

## Genes
- NMBNZ0533_1711: type I secretion membrane fusion protein, HlyD family [K11003]
- NMBNZ0533_1386: type I secretion system ATPase [K11004]
- NMBNZ0533_1710: putative type I secretion outer membrane protein, TolC family [K12340]
- NMBNZ0533_0546: hemagglutinin/hemolysin-related protein [K15125]
- NMBNZ0533_1738: putative hemagglutinin/hemolysin [K15125]
- NMBNZ0533_1741: hemagglutinin/hemolysin family protein [K15125]
- NMBNZ0533_1755: hemagglutinin/hemolysin family protein [K15125]
- NMBNZ0533_1759: hemagglutinin/hemolysin family protein [K15125]
